EMBL GEMs Dolosigranulum pigrum ATCC 51524: Purine and Pyrimidine Biosynthesis
Organism: Dolosigranulum pigrum ATCC 51524
19 reactions and 13 genes.
The model file names no subsystems; reactions are grouped by the subsystem or pathway that their identifiers have in BiGG, VMH, KEGG or MetaCyc, so a group may be only a fragment of its pathway.

reaction | equation | compartment | EC | gene rule | PMID
AIRC3: Phosphoribosylaminoimidazole carboxylase (mutase rxn) | 5-amino-1-(5-phospho-D-ribosyl)imidazole-4-carboxylate ⇌ 5-phosphoribosyl-5-carboxyaminoimidazole | cytosol | 5.4.99.18 | - | -
AIRSK: Aminoimidazole riboside kinase | ATP + Aminoimidazole-riboside → ADP + 5-amino-1-(5-phospho-D-ribosyl)imidazole + H+ | cytosol | - | - | -
AIRC2: Phosphoribosylaminoimidazole carboxylase | 5-amino-1-(5-phospho-D-ribosyl)imidazole + ATP + Bicarbonate → 5-phosphoribosyl-5-carboxyaminoimidazole + ADP + H+ + Phosphate | cytosol | 6.3.4.18 | WP_081476624.1 | -
ASPCT: Aspartate carbamoyltransferase | L-Aspartate + Carbamoyl phosphate → N-Carbamoyl-L-aspartate + H+ + Phosphate | cytosol | 2.1.3.2 | WP_004636873.1 | -
DHORTS: Dihydroorotase | (S)-Dihydroorotate + H2O ⇌ N-Carbamoyl-L-aspartate + H+ | cytosol | 3.5.2.3 | WP_004636871.1 | -
CTPS2: CTP synthase (glutamine) | ATP + L-Glutamine + H2O + UTP → ADP + CTP + L-Glutamate + 2 H+ + Phosphate | cytosol | 6.3.4.2 | WP_004634744.1 | -
DHORDi: Dihydoorotic acid dehydrogenase  irreversible | (S)-Dihydroorotate + O2 → Hydrogen peroxide + Orotate | cytosol | 1.3.99.11 | - | -
ORPT: Orotate phosphoribosyltransferase | Orotidine 5'-phosphate + Diphosphate ⇌ Orotate + 5-Phospho-alpha-D-ribose 1-diphosphate | cytosol | 2.4.2.10 | WP_004636876.1 | -
OMPDC: Orotidine-5'-phosphate decarboxylase | H+ + Orotidine 5'-phosphate → CO2 + UMP | cytosol | 4.1.1.23 | WP_004636878.1 | -
PRASCSi: Phosphoribosylaminoimidazolesuccinocarboxamide synthase | 5-amino-1-(5-phospho-D-ribosyl)imidazole-4-carboxylate + L-Aspartate + ATP → (S)-2-[5-Amino-1-(5-phospho-D-ribosyl)imidazole-4-carboxamido]succinate + ADP + H+ + Phosphate | cytosol | 6.3.2.6 | - | -
ADSL2r: Adenylosuccinate lyase | (S)-2-[5-Amino-1-(5-phospho-D-ribosyl)imidazole-4-carboxamido]succinate ⇌ 5-Amino-1-(5-Phospho-D-ribosyl)imidazole-4-carboxamide + Fumarate | cytosol | 4.3.2.2 | WP_004635366.1 | -
AICART: Phosphoribosylaminoimidazolecarboxamide formyltransferase | 10-Formyltetrahydrofolate + 5-Amino-1-(5-Phospho-D-ribosyl)imidazole-4-carboxamide ⇌ 5-Formamido-1-(5-phospho-D-ribosyl)imidazole-4-carboxamide + 5,6,7,8-Tetrahydrofolate | cytosol | 2.1.2.3 | - | -
IMPC: IMP cyclohydrolase | H2O + IMP ⇌ 5-Formamido-1-(5-phospho-D-ribosyl)imidazole-4-carboxamide | cytosol | 3.5.4.10 | - | -
ADSL1r: Adenylsuccinate lyase | N6-(1,2-Dicarboxyethyl)-AMP ⇌ AMP + Fumarate | cytosol | 4.3.2.2 | WP_004635366.1 | -
ADSS: Adenylosuccinate synthase | L-Aspartate + GTP + IMP → N6-(1,2-Dicarboxyethyl)-AMP + GDP + 2 H+ + Phosphate | cytosol | 6.3.4.4 | WP_004636968.1 | -
GK2: Guanylate kinase  GMPdATP | DATP + GMP ⇌ DADP + GDP | cytosol | 2.7.4.8 | WP_004636576.1 | -
GMPR: GMP reductase | GMP + 2 H+ + NADPH → IMP + NADP+ + Ammonium | cytosol | 1.7.1.7 | ACIR0A_RS02805 [WP_004634542_1] | -
IMPD: IMP dehydrogenase | H2O + IMP + NAD+ → H+ + NADH + Xanthosine 5'-phosphate | cytosol | 1.1.1.205 | guaB [WP_004635596_1] or WP_004637029.1 | -
GMPS2: GMP synthase | ATP + L-Glutamine + H2O + Xanthosine 5'-phosphate → AMP + L-Glutamate + GMP + 2 H+ + Diphosphate | cytosol | 6.3.5.2 | WP_050815209.1 | -